ATLASmodel_new (apachecolab/GEM-Generation-Pipeline): Nitrogen metabolism
Organism: an organism or community that the file does not name
8 reactions.
The model file names no subsystems; reactions are grouped by the subsystem or pathway that their identifiers have in BiGG, VMH, KEGG or MetaCyc, so a group may be only a fragment of its pathway.

1. R10171
   NADH|DPNH|Reducednicotinamide adenine dinucleotide| + H+ + Hydroxylamine ⇌ H2O + NAD+|NAD|Nicotinamideadenine dinucleotide|DPN|Diphosphopyridinenucleotide|Nadide| + Ammonia

2. R10195
   NADH|DPNH|Reducednicotinamide adenine dinucleotide| + H+ + Nitrate ⇌ H2O + NAD+|NAD|Nicotinamideadenine dinucleotide|DPN|Diphosphopyridinenucleotide|Nadide| + Nitrite

3. R10197
   3 NADH|DPNH|Reducednicotinamide adenine dinucleotide| + 3 H+ + Nitrite ⇌ 2 H2O + 3 NAD+|NAD|Nicotinamideadenine dinucleotide|DPN|Diphosphopyridinenucleotide|Nadide| + Ammonia

4. R10196
   NADPH + H+ + Nitrate ⇌ H2O + NADP+|NADP|Nicotinamideadenine dinucleotide phosphate|beta-Nicotinamideadenine dinucleotide phosphate|TPN|Triphosphopyridinenucleotide| + Nitrite

5. R60182
   ATP + Carbamate ⇌ ADP + Carbamoyl phosphate

6. R130600
   2 H2O + Nitrile ⇌ Ammonia + Carboxylate

7. R132573
   HCO3-|Bicarbonate|Hydrogencarbonate|Acidcarbonate| ⇌ H2O + CO2

8. R133051
   Carbamate ⇌ CO2 + Ammonia